One subsystem of AGORA2 Escherichia coli P0298942 11, a genome-scale metabolic model of Escherichia coli P0298942 11, version 2.01: 18 reactions and 8 genes.

1. Hydrolysis of L-alanyl-L-aspartate, EC 3.4.11.23
   L-alanyl-L-aspartate + H2O ⇌ L-alanine + L-aspartate  (cytosol)
   Genes: ECP029894211_RS21465 or ECP029894211_RS00880 or ECP029894211_RS10460 or ECP029894211_RS17410 or ECP029894211_RS21015 or ECP029894211_RS17940 or ECP029894211_RS09795 or (ECP029894211_RS17940 or ECP029894211_RS00590)

2. Hydrolysis of L-alanyl-L-glutamine, EC 3.4.11.23
   L-alanyl-L-glutamine + H2O ⇌ L-alanine + L-glutamine  (cytosol)
   Genes: ECP029894211_RS21465 or ECP029894211_RS00880 or ECP029894211_RS10460 or ECP029894211_RS17410 or ECP029894211_RS21015 or ECP029894211_RS17940 or ECP029894211_RS09795 or (ECP029894211_RS17940 or ECP029894211_RS00590)

3. Hydrolysis of L-alanyl-L-glutamate, EC 3.4.11.23
   L-alanyl-L-glutamate + H2O ⇌ L-alanine + L-glutamate  (cytosol)
   Genes: ECP029894211_RS21465 or ECP029894211_RS00880 or ECP029894211_RS10460 or ECP029894211_RS17410 or ECP029894211_RS21015 or ECP029894211_RS17940 or ECP029894211_RS09795 or (ECP029894211_RS00590 or ECP029894211_RS17940)

4. Hydrolysis of L-alanylglycine, EC 3.4.11.23
   L-alanylglycine + H2O ⇌ L-alanine + Glycine  (cytosol)
   Genes: ECP029894211_RS21465 or ECP029894211_RS00880 or ECP029894211_RS10460 or ECP029894211_RS17410 or ECP029894211_RS21015 or ECP029894211_RS17940 or ECP029894211_RS09795 or (ECP029894211_RS17940 or ECP029894211_RS00590)

5. Hydrolysis of L-alanyl-L-histidine, EC 3.4.11.23
   L-alanyl-L-histidine + H2O ⇌ L-alanine + L-histidine  (cytosol)
   Genes: ECP029894211_RS21465 or ECP029894211_RS00880 or ECP029894211_RS10460 or ECP029894211_RS17410 or ECP029894211_RS21015 or ECP029894211_RS17940 or ECP029894211_RS09795 or (ECP029894211_RS17940 or ECP029894211_RS00590)

6. Hydrolysis of L-alanyl-L-leucine, EC 3.4.11.23
   L-alanyl-L-leucine + H2O ⇌ L-alanine + L-leucine  (cytosol)
   Genes: ECP029894211_RS21465 or ECP029894211_RS00880 or ECP029894211_RS10460 or ECP029894211_RS17410 or ECP029894211_RS21015 or ECP029894211_RS17940 or ECP029894211_RS09795 or (ECP029894211_RS17940 or ECP029894211_RS00590)

7. Hydrolysis of L-alanyl-L-threonine, EC 3.4.11.23
   L-alanyl-L-threonine + H2O ⇌ L-alanine + L-threonine  (cytosol)
   Genes: ECP029894211_RS21465 or ECP029894211_RS00880 or ECP029894211_RS10460 or ECP029894211_RS17410 or ECP029894211_RS21015 or ECP029894211_RS17940 or ECP029894211_RS09795 or (ECP029894211_RS17940 or ECP029894211_RS00590)

8. Hydrolysis of L-methionyl-L-alanine, EC 3.4.11.23
   H2O + L-methionyl-L-alanine ⇌ L-alanine + L-methionine  (cytosol)
   Genes: ECP029894211_RS21465 or ECP029894211_RS00880 or ECP029894211_RS10460 or ECP029894211_RS17410 or ECP029894211_RS21015 or ECP029894211_RS17940 or ECP029894211_RS09795 or (ECP029894211_RS17940 or ECP029894211_RS00590)

9. Hydrolysis of Glycyl-L-methionine, EC 3.4.11.23
   Glycyl-L-methionine + H2O ⇌ Glycine + L-methionine  (cytosol)
   Genes: ECP029894211_RS21465 or ECP029894211_RS00880 or ECP029894211_RS10460 or ECP029894211_RS17410 or ECP029894211_RS21015 or ECP029894211_RS17940 or ECP029894211_RS09795 or (ECP029894211_RS00590 or ECP029894211_RS17940)

10. Hydrolysis of Glycyl-L-asparagine, EC 3.4.11.23
   Glycyl-L-asparagine + H2O ⇌ L-asparagine + Glycine  (cytosol)
   Genes: ECP029894211_RS21465 or ECP029894211_RS00880 or ECP029894211_RS10460 or ECP029894211_RS17410 or ECP029894211_RS21015 or ECP029894211_RS17940 or ECP029894211_RS09795 or (ECP029894211_RS17940 or ECP029894211_RS00590)

11. Hydrolysis of Glycyl-L-aspartate, EC 3.4.11.23
   Glycyl-L-aspartate + H2O ⇌ L-aspartate + Glycine  (cytosol)
   Genes: ECP029894211_RS21465 or ECP029894211_RS00880 or ECP029894211_RS10460 or ECP029894211_RS17410 or ECP029894211_RS21015 or ECP029894211_RS17940 or ECP029894211_RS09795 or (ECP029894211_RS00590 or ECP029894211_RS17940)

12. Hydrolysis of Glycyl-L-glutamine, EC 3.4.11.23
   Glycyl-L-glutamine + H2O ⇌ L-glutamine + Glycine  (cytosol)
   Genes: ECP029894211_RS21465 or ECP029894211_RS00880 or ECP029894211_RS10460 or ECP029894211_RS17410 or ECP029894211_RS21015 or ECP029894211_RS17940 or ECP029894211_RS09795 or (ECP029894211_RS17940 or ECP029894211_RS00590)

13. Hydrolysis of Glycyl-L-glutamate, EC 3.4.11.23
   Glycyl-L-glutamate + H2O ⇌ L-glutamate + Glycine  (cytosol)
   Genes: ECP029894211_RS21465 or ECP029894211_RS00880 or ECP029894211_RS10460 or ECP029894211_RS17410 or ECP029894211_RS21015 or ECP029894211_RS17940 or ECP029894211_RS09795 or (ECP029894211_RS17940 or ECP029894211_RS00590)

14. Hydrolysis of Glycylleucine, EC 3.4.11.2
   Glycylleucine + H2O ⇌ Glycine + L-leucine  (cytosol)
   Genes: ECP029894211_RS21465 or ECP029894211_RS00880 or ECP029894211_RS10460 or ECP029894211_RS17410 or ECP029894211_RS21015 or ECP029894211_RS17940 or ECP029894211_RS09795 or (ECP029894211_RS17940 or ECP029894211_RS00590)

15. Hydrolysis of Glycylphenylalanine, EC 3.4.11.2
   Glycylphenylalanine + H2O ⇌ Glycine + L-phenylalanine  (cytosol)
   Genes: ECP029894211_RS21465 or ECP029894211_RS00880 or ECP029894211_RS10460 or ECP029894211_RS17410 or ECP029894211_RS21015 or ECP029894211_RS17940 or ECP029894211_RS09795 or (ECP029894211_RS17940 or ECP029894211_RS00590)

16. Hydrolysis of Prolylglycine, EC 3.4.13.18
   Glycylproline + H2O ⇌ Glycine + L-proline  (cytosol)
   Genes: ECP029894211_RS21465 or ECP029894211_RS00880 or ECP029894211_RS10460 or ECP029894211_RS17410 or ECP029894211_RS21015 or ECP029894211_RS17940 or ECP029894211_RS09795 or (ECP029894211_RS17940 or ECP029894211_RS00590)

17. Hydrolysis of Glycyl-L-tyrosine, EC 3.4.11.23
   Glycyl-L-tyrosine + H2O ⇌ Glycine + L-tyrosine  (cytosol)
   Genes: ECP029894211_RS21465 or ECP029894211_RS00880 or ECP029894211_RS10460 or ECP029894211_RS17410 or ECP029894211_RS21015 or ECP029894211_RS17940 or ECP029894211_RS09795 or (ECP029894211_RS17940 or ECP029894211_RS00590)

18. Gly-Cys aminopeptidase
   Gly-Cys + H2O → L-cysteine + Glycine  (cytosol)
   Genes: ECP029894211_RS21465 or ECP029894211_RS00880 or ECP029894211_RS10460 or ECP029894211_RS17410 or ECP029894211_RS21015 or ECP029894211_RS17940 or ECP029894211_RS09795 or (ECP029894211_RS17940 or ECP029894211_RS00590)

Genes: ECP029894211_RS21465, ECP029894211_RS00880, ECP029894211_RS10460, ECP029894211_RS17410, ECP029894211_RS21015, ECP029894211_RS17940, ECP029894211_RS09795, ECP029894211_RS00590

Subsystem: Peptide metabolism